A KEGG organism pathway
Organism: Danio aesculapii (panther danio) (Eukaryotes > Animals > Fishes > Cypriniformes)
Projected from a reference pathway through KEGG orthologs, so not all of it need apply to this organism.
Only part of this genome's gene assignments is listed here.

Reaction sequence 1 (genes listed for only part of it):
1) Oxaloacetate + Acetyl-CoA => Citrate. Reaction R00351.
2) Citrate => Isocitrate. Citrate <=> cis-Aconitate + H2O (R01325, EC 4.2.1.3). Catalysed by aconitate hydratase: aco1 (130232495), aco2 (130238270). Then: Isocitrate <=> cis-Aconitate + H2O (R01900, EC 4.2.1.3). Catalysed by aconitate hydratase: aco1, aco2. Alternatively: Citrate <=> Isocitrate (R01324, EC 4.2.1.3). Catalysed by aconitate hydratase: aco1, aco2.
3) Isocitrate => 2-Oxoglutarate. Isocitrate + NADP+ <=> Oxalosuccinate + NADPH + H+ (R01899, EC 1.1.1.42). Catalysed by isocitrate dehydrogenase: idh1 (130235016), idh2 (130246166). Then: Oxalosuccinate <=> 2-Oxoglutarate + CO2 (R00268, EC 1.1.1.42). Catalysed by isocitrate dehydrogenase: idh1, idh2. Alternatively: Isocitrate + NADP+ <=> 2-Oxoglutarate + CO2 + NADPH + H+ (R00267, EC 1.1.1.42). Catalysed by isocitrate dehydrogenase: idh1, idh2. Alternatively: Isocitrate + NAD+ <=> 2-Oxoglutarate + CO2 + NADH + H+ (R00709, EC 1.1.1.41). Catalysed by isocitrate dehydrogenase (NAD+): idh3b (130215242), idh3g (130216856).

Further reactions:
  L-Glutamate => N-Acetyl-L-glutamate. Acetyl-CoA + L-Glutamate <=> CoA + N-Acetyl-L-glutamate (R00259, EC 2.3.1.1). Catalysed by N-acetylglutamate synthase: nags (130218525).
  N-Acetylornithine => L-Ornithine. N-Acetylornithine + H2O <=> Acetate + L-Ornithine (R00669, EC 3.5.1.14). Catalysed by aminoacylase: acy1 (130216208), acy1.2 (130216209).
  Links 2-Oxoglutarate + L-Phenylalanine and L-Glutamate + Phenylpyruvate. L-Phenylalanine + 2-Oxoglutarate <=> Phenylpyruvate + L-Glutamate (R00694, EC 2.6.1.1). Catalysed by aspartate aminotransferase, mitochondrial: got2b (130232292), 130245380, got2a (130245652).
  Links 2-Oxoglutarate + L-Tyrosine and L-Glutamate + 3-(4-Hydroxyphenyl)pyruvate. L-Tyrosine + 2-Oxoglutarate <=> 3-(4-Hydroxyphenyl)pyruvate + L-Glutamate (R00734, EC 2.6.1.1). Catalysed by aspartate aminotransferase, mitochondrial: got2b, 130245380, got2a.
  2-Oxoglutarate => Succinyl-CoA. 2-Oxoglutarate + CoA + NAD+ <=> Succinyl-CoA + CO2 + NADH + H+ (R08549, EC 1.2.1.105). Catalysed by 2-oxoglutarate dehydrogenase E1 component: ogdha (130233281), ogdhb (130235894), ogdhl (130240159); dihydrolipoyl dehydrogenase: dldh (130219210); 2-oxoglutarate dehydrogenase E2 component (dihydrolipoamide succinyltransferase): dlst (130244149).
  2-Oxoadipate => Glutaryl-CoA. 2-Oxoadipate + CoA + NAD+ <=> Glutaryl-CoA + CO2 + NADH + H+ (R01933, EC 1.2.1.-). Catalysed by dihydrolipoyl dehydrogenase: dldh; 2-oxoglutarate dehydrogenase E2 component (dihydrolipoamide succinyltransferase): dlst; 2-oxoadipate dehydrogenase E1 component: dhtkd1 (130219333).
  2-Oxoadipate <=> L-2-Aminoadipate. L-2-Aminoadipate + 2-Oxoglutarate <=> 2-Oxoadipate + L-Glutamate (R01939, EC 2.6.1.39). Catalysed by kynurenine/2-aminoadipate aminotransferase: aadat (130231626).
  Pyruvate => Acetyl-CoA. Pyruvate + CoA + NAD+ <=> Acetyl-CoA + CO2 + NADH + H+ (R00209, EC 1.2.1.104). Catalysed by pyruvate dehydrogenase E1 component subunit beta: pdhb (130216344); dihydrolipoyl dehydrogenase: dldh; pyruvate dehydrogenase E2 component (dihydrolipoyllysine-residue acetyltransferase): dlat (130214411).
  3-Methyl-2-oxobutanoic acid => 2-Methylpropanoyl-CoA. 3-Methyl-2-oxobutanoic acid + CoA + NAD+ <=> 2-Methylpropanoyl-CoA + CO2 + NADH + H+ (R01210, EC 1.2.1.25). Catalysed by 2-oxoisovalerate dehydrogenase E1 component subunit alpha: bckdha (130245699); dihydrolipoyl dehydrogenase: dldh; 2-oxoisovalerate dehydrogenase E2 component (dihydrolipoyl transacylase): dbt (130216492).
  2-Oxobutanoate <=> (S)-2-Aminobutanoate. L-Alanine + 2-Oxobutanoate <=> Pyruvate + (S)-2-Aminobutanoate (R10992, EC 2.6.1.44). Catalysed by alanine-glyoxylate transaminase / (R)-3-amino-2-methylpropionate-pyruvate transaminase: agxt2 (130215144).
  (S)-3-Methyl-2-oxopentanoic acid => (S)-2-Methylbutanoyl-CoA. (S)-3-Methyl-2-oxopentanoic acid + CoA + NAD+ <=> (S)-2-Methylbutanoyl-CoA + CO2 + NADH + H+ (R03171, EC 1.2.1.25). Catalysed by 2-oxoisovalerate dehydrogenase E1 component subunit alpha: bckdha; dihydrolipoyl dehydrogenase: dldh; 2-oxoisovalerate dehydrogenase E2 component (dihydrolipoyl transacylase): dbt.
  Oxaloacetate <=> L-Aspartate. L-Aspartate + 2-Oxoglutarate <=> Oxaloacetate + L-Glutamate (R00355, EC 2.6.1.1). Catalysed by aspartate aminotransferase, mitochondrial: got2b, 130245380, got2a.
  4-Methyl-2-oxopentanoate => 3-Methylbutanoyl-CoA. 4-Methyl-2-oxopentanoate + CoA + NAD+ <=> 3-Methylbutanoyl-CoA + CO2 + NADH + H+ (R01651, EC 1.2.1.25). Catalysed by 2-oxoisovalerate dehydrogenase E1 component subunit alpha: bckdha; dihydrolipoyl dehydrogenase: dldh; 2-oxoisovalerate dehydrogenase E2 component (dihydrolipoyl transacylase): dbt.
  L-Alanine <=> Pyruvate. L-Alanine + Glyoxylate <=> Pyruvate + Glycine (R00369, EC 2.6.1.44). Catalysed by alanine-glyoxylate transaminase / (R)-3-amino-2-methylpropionate-pyruvate transaminase: agxt2; alanine-glyoxylate transaminase / serine-glyoxylate transaminase / serine-pyruvate transaminase: agxta (130230767), agxtb (130242879).

This pathway is 2-Oxocarboxylic acid metabolism - Danio aesculapii (panther danio).
KEGG pathway daes01210
Class: Pathway map

2-Oxocarboxylic acids, also called 2-oxo acids and alpha-keto acids, are the most elementary set of metabolites that includes pyruvate (2-oxopropanoate), 2-oxobutanoate, oxaloacetate (2-oxosuccinate) and 2-oxoglutarate. This diagram illustrates the architecture of chain extension and modification reaction modules for 2-oxocarboxylic acids. The chain extension module RM001 is a tricarboxylic pathway where acetyl-CoA derived carbon is used to extend the chain length by one. The chain modification modules RM002 (including RM032) and RM033, together with a reductive amination step (RC00006 or RC00036), generate basic and branched-chain amino acids, respectively. The modification module RM030 is used in the biosynthesis of glucosinolates, a class of plant secondary metabolites, for conversion to oxime followed by addition of thio-glucose moiety. Furthermore, the chain extension from 2-oxoadipate to 2-oxosuberate is followed by coenzyme B biosynthesis in methonogenic archaea.

Modules complete in this genome:
  Citrate cycle, first carbon oxidation, oxaloacetate => 2-oxoglutarate (M00010)
  Citrate cycle, second carbon oxidation, 2-oxoglutarate => oxaloacetate (M00011)
